Biosynthesis of cofactors - Thalassotalea fonticola
KEGG pathway tft01240
Organism: Thalassotalea fonticola (Prokaryotes > Bacteria > other Gammaproteobacteria > Thalassotalea)
The steps and any description are KEGG's general ones. This genome's genes are matched to them by orthology.
Only part of this genome's gene assignments is listed here.
Class: Pathway map

Heme biosynthesis, plants and bacteria, glutamate => heme (module M00121, complete in this genome):
1. L-Glutamate => L-Glutamyl-tRNA(Glu). tRNA(Glu) + L-Glutamate + ATP <=> L-Glutamyl-tRNA(Glu) + Diphosphate + AMP (R05578, EC 6.1.1.17). Catalysed by glutamyl-tRNA synthetase: gltX (RI844_06330).
2. L-Glutamyl-tRNA(Glu) => (S)-4-Amino-5-oxopentanoate. L-Glutamyl-tRNA(Glu) + NADPH + H+ <=> (S)-4-Amino-5-oxopentanoate + tRNA(Glu) + NADP+ (R04109, EC 1.2.1.70). Catalysed by glutamyl-tRNA reductase: hemA (RI844_00935).
3. (S)-4-Amino-5-oxopentanoate => 5-Aminolevulinate. 5-Aminolevulinate <=> (S)-4-Amino-5-oxopentanoate (R02272, EC 5.4.3.8). Catalysed by glutamate-1-semialdehyde 2,1-aminomutase: hemL (RI844_11085).
4. 5-Aminolevulinate => Porphobilinogen. 2 5-Aminolevulinate <=> Porphobilinogen + 2 H2O (R00036, EC 4.2.1.24). Catalysed by porphobilinogen synthase: hemB (RI844_11935).
5. Porphobilinogen => Hydroxymethylbilane. 4 Porphobilinogen + H2O <=> Hydroxymethylbilane + 4 Ammonia (R00084, EC 2.5.1.61). Catalysed by hydroxymethylbilane synthase: hemC (RI844_15945).
6. Hydroxymethylbilane => Uroporphyrinogen III. Reaction R03165.
7. Uroporphyrinogen III => Coproporphyrinogen III. Uroporphyrinogen III <=> Coproporphyrinogen III + 4 CO2 (R03197, EC 4.1.1.37). Catalysed by uroporphyrinogen decarboxylase: hemE (RI844_16240).
8. Coproporphyrinogen III => Protoporphyrinogen IX. Coproporphyrinogen III + Oxygen <=> Protoporphyrinogen IX + 2 CO2 + 2 H2O (R03220, EC 1.3.3.3). Catalysed by coproporphyrinogen III oxidase: hemF (RI844_14045). Alternatively: Coproporphyrinogen III + 2 S-Adenosyl-L-methionine <=> Protoporphyrinogen IX + 2 CO2 + 2 L-Methionine + 2 5'-Deoxyadenosine (R06895, EC 1.3.98.3). Catalysed by oxygen-independent coproporphyrinogen III oxidase: hemN (RI844_14120).
9. Protoporphyrinogen IX => Protoporphyrin. Protoporphyrinogen IX + 3 Acceptor <=> Protoporphyrin + 3 Reduced acceptor (R12605, EC 1.3.99.-). Catalysed by protoporphyrinogen IX oxidase: hemJ (RI844_11075).
10. Protoporphyrin => Heme. Protoporphyrin + Fe2+ <=> Heme + 2 H+ (R00310, EC 4.98.1.1). Catalysed by protoporphyrin/coproporphyrin ferrochelatase: hemH (RI844_09030).

Tetrahydrofolate biosynthesis, GTP => THF (module M00126, complete in this genome):
1. GTP => Formamidopyrimidine nucleoside triphosphate. GTP + H2O <=> Formamidopyrimidine nucleoside triphosphate (R00428, EC 3.5.4.16). Catalysed by GTP cyclohydrolase IA: folE (RI844_18035); GTP cyclohydrolase IB: folE2 (RI844_17555).
2. Formamidopyrimidine nucleoside triphosphate => 2,5-Diaminopyrimidine nucleoside triphosphate. Formamidopyrimidine nucleoside triphosphate + H2O <=> 2,5-Diaminopyrimidine nucleoside triphosphate + Formate (R05046, EC 3.5.4.16). Catalysed by GTP cyclohydrolase IA: folE; GTP cyclohydrolase IB: folE2.
3. 2,5-Diaminopyrimidine nucleoside triphosphate <=> 2,5-Diamino-6-(5'-triphosphoryl-3',4'-trihydroxy-2'-oxopentyl)-amino-4-oxopyrimidine (R05048, EC 3.5.4.16). Catalysed by GTP cyclohydrolase IA: folE; GTP cyclohydrolase IB: folE2.
4. 2,5-Diamino-6-(5'-triphosphoryl-3',4'-trihydroxy-2'-oxopentyl)-amino-4-oxopyrimidine => 7,8-Dihydroneopterin 3'-triphosphate. 7,8-Dihydroneopterin 3'-triphosphate + H2O <=> 2,5-Diamino-6-(5'-triphosphoryl-3',4'-trihydroxy-2'-oxopentyl)-amino-4-oxopyrimidine (R04639, EC 3.5.4.16). Catalysed by GTP cyclohydrolase IA: folE; GTP cyclohydrolase IB: folE2.
5. 7,8-Dihydroneopterin 3'-triphosphate => Dihydroneopterin phosphate. Reaction R04638.
6. Dihydroneopterin phosphate => 7,8-Dihydroneopterin. Reaction R04621.
* Alternative to steps 5-6: 7,8-Dihydroneopterin 3'-triphosphate => 7,8-Dihydroneopterin. 7,8-Dihydroneopterin 3'-triphosphate + 3 H2O <=> 7,8-Dihydroneopterin + 3 Orthophosphate (R04620, EC 3.1.3.1). Catalysed by alkaline phosphatase: RI844_03470.
7. 7,8-Dihydroneopterin => 6-(Hydroxymethyl)-7,8-dihydropterin. 7,8-Dihydroneopterin <=> Glycolaldehyde + 6-(Hydroxymethyl)-7,8-dihydropterin (R03504, EC 4.1.2.25). Catalysed by 7,8-dihydroneopterin aldolase/epimerase/oxygenase: folB (RI844_09250).
8. 6-(Hydroxymethyl)-7,8-dihydropterin => 6-Hydroxymethyl-7,8-dihydropterin diphosphate. ATP + 6-(Hydroxymethyl)-7,8-dihydropterin <=> AMP + 6-Hydroxymethyl-7,8-dihydropterin diphosphate (R03503, EC 2.7.6.3). Catalysed by 2-amino-4-hydroxy-6-hydroxymethyldihydropteridine diphosphokinase: folK (RI844_09245), folK (RI844_11325).
9. From the product of step 7: 6-(Hydroxymethyl)-7,8-dihydropterin => Dihydropteroate. 6-(Hydroxymethyl)-7,8-dihydropterin + 4-Aminobenzoate <=> Dihydropteroate + H2O (R03066, EC 2.5.1.15). Catalysed by dihydropteroate synthase: folP (RI844_01340).
10. From the product of step 8: 6-Hydroxymethyl-7,8-dihydropterin diphosphate => Dihydropteroate. 6-Hydroxymethyl-7,8-dihydropterin diphosphate + 4-Aminobenzoate <=> Diphosphate + Dihydropteroate (R03067, EC 2.5.1.15). Catalysed by dihydropteroate synthase: folP.
11. Dihydropteroate => Dihydrofolate. ATP + Dihydropteroate + L-Glutamate <=> ADP + Orthophosphate + Dihydrofolate (R02237, EC 6.3.2.12, 6.3.2.17). Catalysed by dihydrofolate synthase / folylpolyglutamate synthase: folC (RI844_19865).
12. Dihydrofolate <=> Tetrahydrofolate. Tetrahydrofolate + NAD+ <=> Dihydrofolate + NADH + H+ (R00936, EC 1.5.1.3). Catalysed by dihydrofolate reductase: folA (RI844_17670). Alternatively: Tetrahydrofolate + NADP+ <=> Dihydrofolate + NADPH + H+ (R00939, EC 1.5.1.3). Catalysed by dihydrofolate reductase: folA.

Ubiquinone biosynthesis, prokaryotes, chorismate (+ polyprenyl-PP) => ubiquinol (module M00117, complete in this genome):
1. Chorismate <=> 4-Hydroxybenzoate. Reaction R01302.
2. 4-Hydroxybenzoate + all-trans-Polyprenyl diphosphate => 4-Hydroxy-3-polyprenylbenzoate. all-trans-Polyprenyl diphosphate + 4-Hydroxybenzoate <=> 4-Hydroxy-3-polyprenylbenzoate + Diphosphate (R05000, EC 2.5.1.39). Catalysed by 4-hydroxybenzoate polyprenyltransferase: ubiA (RI844_16035).
3. 4-Hydroxy-3-polyprenylbenzoate => 2-Polyprenylphenol. 2-Polyprenylphenol + CO2 <=> 4-Hydroxy-3-polyprenylbenzoate (R04985, EC 4.1.1.98). Catalysed by 4-hydroxy-3-polyprenylbenzoate decarboxylase: ubiD (RI844_12005).
4. 2-Polyprenylphenol => 2-Polyprenyl-6-hydroxyphenol. Reaction R08768.
5. 2-Polyprenyl-6-hydroxyphenol => 2-Polyprenyl-6-methoxyphenol. 2-Polyprenyl-6-hydroxyphenol + S-Adenosyl-L-methionine <=> 2-Polyprenyl-6-methoxyphenol + S-Adenosyl-L-homocysteine (R08769, EC 2.1.1.222). Catalysed by 2-polyprenyl-6-hydroxyphenyl methylase / 3-demethylubiquinone-9 3-methyltransferase: ubiG (RI844_01530).
6. 2-Polyprenyl-6-methoxyphenol => 2-Methoxy-6-all-trans-polyprenyl-1,4-benzoquinol. 2-Polyprenyl-6-methoxyphenol + Oxygen <=> 2-Methoxy-6-all-trans-polyprenyl-1,4-benzoquinol + H2O (R12658, EC 1.14.13.-). Catalysed by 2-octaprenyl-6-methoxyphenol hydroxylase: ubiH (RI844_08535).
7. 2-Methoxy-6-all-trans-polyprenyl-1,4-benzoquinol => 5-Methoxy-2-methyl-3-(all-trans-polyprenyl)benzene-1,4-diol. S-Adenosyl-L-methionine + 2-Methoxy-6-all-trans-polyprenyl-1,4-benzoquinol <=> S-Adenosyl-L-homocysteine + 5-Methoxy-2-methyl-3-(all-trans-polyprenyl)benzene-1,4-diol (R09737, EC 2.1.1.201). Catalysed by demethylmenaquinone methyltransferase / 2-methoxy-6-polyprenyl-1,4-benzoquinol methylase: ubiE (RI844_11890).
8. 5-Methoxy-2-methyl-3-(all-trans-polyprenyl)benzene-1,4-diol => 3-Demethylubiquinol. Reaction R12067.
9. 3-Demethylubiquinol => Ubiquinol. S-Adenosyl-L-methionine + 3-Demethylubiquinol <=> S-Adenosyl-L-homocysteine + Ubiquinol (R12657, EC 2.1.1.64). Catalysed by 2-polyprenyl-6-hydroxyphenyl methylase / 3-demethylubiquinone-9 3-methyltransferase: ubiG.

Pyridoxal phosphate biosynthesis, erythrose-4P => pyridoxal-P (module M00124, complete in this genome):
1. D-Erythrose 4-phosphate <=> 4-Phospho-D-erythronate. D-Erythrose 4-phosphate + NAD+ + H2O <=> 4-Phospho-D-erythronate + NADH + H+ (R01825, EC 1.2.1.72). Catalysed by D-erythrose 4-phosphate dehydrogenase: epd (RI844_00175).
2. 4-Phospho-D-erythronate <=> 2-Oxo-3-hydroxy-4-phosphobutanoate. Reaction R04210.
3. 2-Oxo-3-hydroxy-4-phosphobutanoate <=> O-Phospho-4-hydroxy-L-threonine. O-Phospho-4-hydroxy-L-threonine + 2-Oxoglutarate <=> 2-Oxo-3-hydroxy-4-phosphobutanoate + L-Glutamate (R05085, EC 2.6.1.52). Catalysed by phosphoserine aminotransferase: serC (RI844_01545).
4. O-Phospho-4-hydroxy-L-threonine => 2-Amino-3-oxo-4-phosphonooxybutyrate. O-Phospho-4-hydroxy-L-threonine + NAD+ <=> 2-Amino-3-oxo-4-phosphonooxybutyrate + NADH + H+ (R05681, EC 1.1.1.262). Catalysed by 4-hydroxythreonine-4-phosphate dehydrogenase: pdxA (RI844_17750).
5. 2-Amino-3-oxo-4-phosphonooxybutyrate => 3-Amino-2-oxopropyl phosphate. 2-Amino-3-oxo-4-phosphonooxybutyrate <=> 3-Amino-2-oxopropyl phosphate + CO2 (R07406, EC 1.1.1.262). Catalysed by 4-hydroxythreonine-4-phosphate dehydrogenase: pdxA.
6. 3-Amino-2-oxopropyl phosphate => Pyridoxine phosphate. 3-Amino-2-oxopropyl phosphate + 1-Deoxy-D-xylulose 5-phosphate <=> Pyridoxine phosphate + Orthophosphate + 2 H2O (R05838, EC 2.6.99.2). Catalysed by pyridoxine 5-phosphate synthase: pdxJ (RI844_18520).
7. Pyridoxine phosphate => Pyridoxal phosphate. Pyridoxine phosphate + Oxygen <=> Hydrogen peroxide + Pyridoxal phosphate (R00278, EC 1.4.3.5). Catalysed by pyridoxamine 5'-phosphate oxidase: pdxH (RI844_20140).

Riboflavin biosynthesis, plants and bacteria, GTP => riboflavin/FMN/FAD (module M00125, complete in this genome):
1. GTP => 2,5-Diamino-6-(5-phospho-D-ribosylamino)pyrimidin-4(3H)-one. GTP + 4 H2O <=> Formate + 2,5-Diamino-6-(5-phospho-D-ribosylamino)pyrimidin-4(3H)-one + 2 Orthophosphate (R00425, EC 3.5.4.25). Catalysed by 3,4-dihydroxy 2-butanone 4-phosphate synthase / GTP cyclohydrolase II: ribBA (RI844_19005).
2. 2,5-Diamino-6-(5-phospho-D-ribosylamino)pyrimidin-4(3H)-one => 5-Amino-6-(5'-phosphoribosylamino)uracil. 2,5-Diamino-6-(5-phospho-D-ribosylamino)pyrimidin-4(3H)-one + H2O <=> 5-Amino-6-(5'-phosphoribosylamino)uracil + Ammonia (R03459, EC 3.5.4.26). Catalysed by diaminohydroxyphosphoribosylaminopyrimidine deaminase / 5-amino-6-(5-phosphoribosylamino)uracil reductase: ribD (RI844_18995).
3. 5-Amino-6-(5'-phosphoribosylamino)uracil => 5-Amino-6-(5'-phospho-D-ribitylamino)uracil. 5-Amino-6-(5'-phospho-D-ribitylamino)uracil + NADP+ <=> 5-Amino-6-(5'-phosphoribosylamino)uracil + NADPH + H+ (R03458, EC 1.1.1.193). Catalysed by diaminohydroxyphosphoribosylaminopyrimidine deaminase / 5-amino-6-(5-phosphoribosylamino)uracil reductase: ribD.
4. 5-Amino-6-(5'-phospho-D-ribitylamino)uracil => 5-Amino-6-(1-D-ribitylamino)uracil. Reaction R07280.
5. New starting compound: D-Ribulose 5-phosphate => L-3,4-Dihydroxybutan-2-one 4-phosphate. D-Ribulose 5-phosphate <=> L-3,4-Dihydroxybutan-2-one 4-phosphate + Formate (R07281, EC 4.1.99.12). Catalysed by 3,4-dihydroxy 2-butanone 4-phosphate synthase / GTP cyclohydrolase II: ribBA.
6. 5-Amino-6-(1-D-ribitylamino)uracil + L-3,4-Dihydroxybutan-2-one 4-phosphate => 6,7-Dimethyl-8-(D-ribityl)lumazine. 5-Amino-6-(1-D-ribitylamino)uracil + L-3,4-Dihydroxybutan-2-one 4-phosphate <=> 6,7-Dimethyl-8-(D-ribityl)lumazine + 2 H2O + Orthophosphate (R04457, EC 2.5.1.78). Catalysed by 6,7-dimethyl-8-ribityllumazine synthase: ribE (RI844_19405).
7. 6,7-Dimethyl-8-(D-ribityl)lumazine => Riboflavin. Reaction R00066.
8. Riboflavin => FMN. Reaction R00549.
9. FMN => FAD. Reaction R00161.

NAD biosynthesis, aspartate => quinolinate => NAD (module M00115, complete in this genome):
1. L-Aspartate => Iminoaspartate. L-Aspartate + Oxygen <=> Iminoaspartate + Hydrogen peroxide (R00481, EC 1.4.3.16). Catalysed by L-aspartate oxidase: nadB (RI844_18470).
2. Iminoaspartate => Quinolinate. Quinolinate + 2 H2O + Orthophosphate <=> Iminoaspartate + Glycerone phosphate (R04292, EC 2.5.1.72). Catalysed by quinolinate synthase: nadA (RI844_00695).
3. Quinolinate => Nicotinate D-ribonucleotide. Nicotinate D-ribonucleotide + Diphosphate + CO2 <=> Quinolinate + 5-Phospho-alpha-D-ribose 1-diphosphate (R03348, EC 2.4.2.19). Catalysed by nicotinate-nucleotide pyrophosphorylase (carboxylating): nadC (RI844_10490).
4. Nicotinate D-ribonucleotide => Deamino-NAD+. ATP + Nicotinate D-ribonucleotide <=> Diphosphate + Deamino-NAD+ (R03005, EC 2.7.7.18). Catalysed by nicotinate-nucleotide adenylyltransferase: nadD (RI844_19695).
5. Deamino-NAD+ => NAD+. ATP + Deamino-NAD+ + Ammonia <=> AMP + Diphosphate + NAD+ (R00189, EC 6.3.1.5). Catalysed by NAD+ synthase: nadE (RI844_08050).

Biotin biosynthesis, pimeloyl-ACP/CoA => biotin (module M00123, complete in this genome):
1. Pimeloyl-[acyl-carrier protein] => 8-Amino-7-oxononanoate. Pimeloyl-[acyl-carrier protein] + L-Alanine <=> 8-Amino-7-oxononanoate + Acyl-carrier protein + CO2 (R10124, EC 2.3.1.47). Catalysed by 8-amino-7-oxononanoate synthase: RI844_04050.
2. New starting compound: Pimeloyl-CoA => 8-Amino-7-oxononanoate. Pimeloyl-CoA + L-Alanine <=> 8-Amino-7-oxononanoate + CoA + CO2 (R03210, EC 2.3.1.47). Catalysed by 8-amino-7-oxononanoate synthase: RI844_04050.
3. 8-Amino-7-oxononanoate => 7,8-Diaminononanoate. S-Adenosyl-L-methionine + 8-Amino-7-oxononanoate <=> S-Adenosyl-4-methylthio-2-oxobutanoate + 7,8-Diaminononanoate (R03231, EC 2.6.1.62). Catalysed by adenosylmethionine---8-amino-7-oxononanoate aminotransferase: bioA (RI844_04060).
4. 7,8-Diaminononanoate => Dethiobiotin. ATP + 7,8-Diaminononanoate + CO2 <=> ADP + Orthophosphate + Dethiobiotin (R03182, EC 6.3.3.3). Catalysed by dethiobiotin synthetase: bioD (RI844_04040).
5. Dethiobiotin => Biotin. Dethiobiotin + Sulfur donor + 2 S-Adenosyl-L-methionine + 2 e- + 2 H+ <=> Biotin + 2 L-Methionine + 2 5'-Deoxyadenosine (R01078, EC 2.8.1.6). Catalysed by biotin synthase: bioB (RI844_04055).

Coenzyme A biosynthesis, pantothenate => CoA (module M00120, complete in this genome):
1. Pantothenate => D-4'-Phosphopantothenate. Reaction R03018.
2. D-4'-Phosphopantothenate => (R)-4'-Phosphopantothenoyl-L-cysteine. CTP + D-4'-Phosphopantothenate + L-Cysteine <=> CMP + Diphosphate + (R)-4'-Phosphopantothenoyl-L-cysteine (R04231, EC 6.3.2.5). Catalysed by phosphopantothenoylcysteine decarboxylase / phosphopantothenate---cysteine ligase: coaBC (RI844_16140).
3. (R)-4'-Phosphopantothenoyl-L-cysteine => Pantetheine 4'-phosphate. (R)-4'-Phosphopantothenoyl-L-cysteine <=> Pantetheine 4'-phosphate + CO2 (R03269, EC 4.1.1.36). Catalysed by phosphopantothenoylcysteine decarboxylase / phosphopantothenate---cysteine ligase: coaBC.
4. Pantetheine 4'-phosphate => Dephospho-CoA. ATP + Pantetheine 4'-phosphate <=> Diphosphate + Dephospho-CoA (R03035, EC 2.7.7.3). Catalysed by pantetheine-phosphate adenylyltransferase: coaD (RI844_16095).
5. Dephospho-CoA => CoA. ATP + Dephospho-CoA <=> ADP + CoA (R00130, EC 2.7.1.24). Catalysed by dephospho-CoA kinase: coaE (RI844_10515).

Lipoic acid biosynthesis, plants and bacteria, octanoyl-ACP => dihydrolipoyl-E2/H (module M00881, complete in this genome):
1. Octanoyl-[acp] => [Lipoyl-carrier protein E2]-N6-octanoyl-L-lysine. Octanoyl-[acp] + Lipoyl-carrier protein E2 <=> [Lipoyl-carrier protein E2]-N6-octanoyl-L-lysine + Acyl-carrier protein (R12427, EC 2.3.1.181). Catalysed by lipoyl(octanoyl) transferase: lipB (RI844_19650).
2. [Lipoyl-carrier protein E2]-N6-octanoyl-L-lysine => Enzyme N6-(dihydrolipoyl)lysine. [Lipoyl-carrier protein E2]-N6-octanoyl-L-lysine + [Fe-S] cluster scaffold protein carrying a [4Fe-4S]2+ cluster + 2 S-Adenosyl-L-methionine + 2 Reduced [2Fe-2S] ferredoxin + 8 H+ <=> Enzyme N6-(dihydrolipoyl)lysine + [Fe-S] cluster scaffold protein + 2 Hydrogen sulfide + 4 Fe2+ + 2 L-Methionine + 2 5'-Deoxyadenosine + 2 Oxidized [2Fe-2S] ferredoxin (R12423, EC 2.8.1.8). Catalysed by lipoyl synthase: lipA (RI844_19645).
3. From the substrate of step 1: Octanoyl-[acp] => [Glycine cleavage system H]-N6-octanoyl-L-lysine. Octanoyl-[acp] + Glycine cleavage system H <=> [Glycine cleavage system H]-N6-octanoyl-L-lysine + Acyl-carrier protein (R12428, EC 2.3.1.181). Catalysed by lipoyl(octanoyl) transferase: lipB.
4. [Glycine cleavage system H]-N6-octanoyl-L-lysine => Dihydrolipoylprotein. [Glycine cleavage system H]-N6-octanoyl-L-lysine + [Fe-S] cluster scaffold protein carrying a [4Fe-4S]2+ cluster + 2 S-Adenosyl-L-methionine + 2 Reduced [2Fe-2S] ferredoxin + 8 H+ <=> Dihydrolipoylprotein + [Fe-S] cluster scaffold protein + 2 Hydrogen sulfide + 4 Fe2+ + 2 L-Methionine + 2 5'-Deoxyadenosine + 2 Oxidized [2Fe-2S] ferredoxin (R12424, EC 2.8.1.8). Catalysed by lipoyl synthase: lipA.

Adenine ribonucleotide biosynthesis, IMP => ADP,ATP (module M00049, complete in this genome):
1. IMP => N6-(1,2-Dicarboxyethyl)-AMP. Reaction R01135.
2. N6-(1,2-Dicarboxyethyl)-AMP => AMP. N6-(1,2-Dicarboxyethyl)-AMP <=> Fumarate + AMP (R01083, EC 4.3.2.2). Catalysed by adenylosuccinate lyase: purB (RI844_03625).
3. AMP => ADP. ATP + AMP <=> 2 ADP (R00127, EC 2.7.4.3). Catalysed by adenylate kinase: adk (RI844_06820).
4. ADP => ATP. ATP + NDP <=> ADP + Nucleoside triphosphate (R00331, EC 2.7.4.6). Catalysed by nucleoside-diphosphate kinase: ndk (RI844_17945).

Glutathione biosynthesis, glutamate => glutathione (module M00118, complete in this genome):
1. L-Glutamate => gamma-L-Glutamyl-L-cysteine. ATP + L-Glutamate + L-Cysteine <=> ADP + Orthophosphate + gamma-L-Glutamyl-L-cysteine (R00894, EC 6.3.2.2). Catalysed by glutamate---cysteine ligase: gshA (RI844_07690).
2. gamma-L-Glutamyl-L-cysteine => Glutathione. ATP + gamma-L-Glutamyl-L-cysteine + Glycine <=> ADP + Orthophosphate + Glutathione (R00497, EC 6.3.2.3). Catalysed by glutathione synthase: gshB (RI844_08610).

Pimeloyl-ACP biosynthesis, BioC-BioH pathway, malonyl-ACP => pimeloyl-ACP (module M00572, partly present):
1. Malonyl-[acyl-carrier protein] => Malonyl-[acp] methyl ester. S-Adenosyl-L-methionine + Malonyl-[acyl-carrier protein] <=> S-Adenosyl-L-homocysteine + Malonyl-[acp] methyl ester (R09543, EC 2.1.1.197). Catalysed by malonyl-CoA O-methyltransferase: bioC (RI844_04045).
2. Malonyl-[acp] methyl ester => 3-Ketoglutaryl-[acp] methyl ester. Malonyl-[acp] methyl ester + Malonyl-[acyl-carrier protein] <=> 3-Ketoglutaryl-[acp] methyl ester + CO2 + Acyl-carrier protein (R10115, EC 2.3.1.179, 2.3.1.41). Catalysed by 3-oxoacyl-[acyl-carrier-protein] synthase I: fabB (RI844_19835); 3-oxoacyl-[acyl-carrier-protein] synthase II: fabF (RI844_01660).
3. 3-Ketoglutaryl-[acp] methyl ester => 3-Hydroxyglutaryl-[acp] methyl ester. 3-Ketoglutaryl-[acp] methyl ester + NADPH + H+ <=> 3-Hydroxyglutaryl-[acp] methyl ester + NADP+ (R10116, EC 1.1.1.100). Catalysed by 3-oxoacyl-[acyl-carrier protein] reductase: RI844_01095.
4. 3-Hydroxyglutaryl-[acp] methyl ester => Enoylglutaryl-[acp] methyl ester. 3-Hydroxyglutaryl-[acp] methyl ester <=> Enoylglutaryl-[acp] methyl ester + H2O (R10117, EC 4.2.1.59). Catalysed by 3-hydroxyacyl-[acyl-carrier-protein] dehydratase: fabZ (RI844_06005).
5. Enoylglutaryl-[acp] methyl ester => Glutaryl-[acp] methyl ester. Reaction R10118.
6. Glutaryl-[acp] methyl ester => 3-Ketopimeloyl-[acp] methyl ester. Glutaryl-[acp] methyl ester + Malonyl-[acyl-carrier protein] <=> 3-Ketopimeloyl-[acp] methyl ester + CO2 + Acyl-carrier protein (R10119, EC 2.3.1.179, 2.3.1.41). Catalysed by 3-oxoacyl-[acyl-carrier-protein] synthase I: fabB; 3-oxoacyl-[acyl-carrier-protein] synthase II: fabF.
7. 3-Ketopimeloyl-[acp] methyl ester => 3-Hydroxypimeloyl-[acp] methyl ester. 3-Ketopimeloyl-[acp] methyl ester + NADPH + H+ <=> 3-Hydroxypimeloyl-[acp] methyl ester + NADP+ (R10120, EC 1.1.1.100). Catalysed by 3-oxoacyl-[acyl-carrier protein] reductase: RI844_01095.
8. 3-Hydroxypimeloyl-[acp] methyl ester => Enoylpimeloyl-[acp] methyl ester. 3-Hydroxypimeloyl-[acp] methyl ester <=> Enoylpimeloyl-[acp] methyl ester + H2O (R10121, EC 4.2.1.59). Catalysed by 3-hydroxyacyl-[acyl-carrier-protein] dehydratase: fabZ.
9. Enoylpimeloyl-[acp] methyl ester => Pimeloyl-[acyl-carrier protein] methyl ester. Reaction R10122.
10. Pimeloyl-[acyl-carrier protein] methyl ester => Pimeloyl-[acyl-carrier protein]. Pimeloyl-[acyl-carrier protein] methyl ester + H2O <=> Pimeloyl-[acyl-carrier protein] + Methanol (R09725, EC 3.1.1.85). Catalysed by pimeloyl-[acyl-carrier protein] methyl ester esterase: bioH (RI844_15590).

Cobalamin biosynthesis, cobyrinate a,c-diamide => cobalamin (module M00122, partly present):
1. Cob(II)yrinate a,c diamide => Adenosyl cobyrinate a,c diamide. 2 ATP + 2 Cob(II)yrinate a,c diamide + [Reduced NADPH---hemoprotein reductase] <=> 2 Triphosphate + 2 Adenosyl cobyrinate a,c diamide + [Oxidized NADPH---hemoprotein reductase] (R12184, EC 2.5.1.17). Catalysed by cob(I)alamin adenosyltransferase: cobO (RI844_02105).
2. Adenosyl cobyrinate a,c diamide => Adenosyl cobyrinate hexaamide. Reaction R05225.
3. Adenosyl cobyrinate hexaamide => Adenosyl cobinamide. Reaction R07302.
4. Adenosyl cobinamide => Adenosyl cobinamide phosphate. Adenosyl cobinamide + ATP <=> Adenosyl cobinamide phosphate + ADP (R05221, EC 2.7.1.156). Catalysed by adenosylcobinamide kinase / adenosylcobinamide-phosphate guanylyltransferase: cobU (RI844_02120). Alternatively: Adenosyl cobinamide + GTP <=> Adenosyl cobinamide phosphate + GDP (R06558, EC 2.7.1.156). Catalysed by adenosylcobinamide kinase / adenosylcobinamide-phosphate guanylyltransferase: cobU.
5. Adenosyl cobinamide phosphate => Adenosine-GDP-cobinamide. Adenosyl cobinamide phosphate + GTP <=> Adenosine-GDP-cobinamide + Diphosphate (R05222, EC 2.7.7.62). Catalysed by adenosylcobinamide kinase / adenosylcobinamide-phosphate guanylyltransferase: cobU.
6. New starting compound: Dimethylbenzimidazole => N1-(5-Phospho-alpha-D-ribosyl)-5,6-dimethylbenzimidazole. Nicotinate D-ribonucleotide + Dimethylbenzimidazole <=> Nicotinate + N1-(5-Phospho-alpha-D-ribosyl)-5,6-dimethylbenzimidazole + H+ (R04148, EC 2.4.2.21). Catalysed by nicotinate-nucleotide--dimethylbenzimidazole phosphoribosyltransferase: cobT (RI844_02130).
7. N1-(5-Phospho-alpha-D-ribosyl)-5,6-dimethylbenzimidazole => alpha-Ribazole. N1-(5-Phospho-alpha-D-ribosyl)-5,6-dimethylbenzimidazole + H2O <=> alpha-Ribazole + Orthophosphate (R04594, EC 3.1.3.73). Catalysed by alpha-ribazole phosphatase: RI844_02115.
8. Adenosine-GDP-cobinamide + alpha-Ribazole => Cobamide coenzyme. Cobamide coenzyme + GMP <=> Adenosine-GDP-cobinamide + alpha-Ribazole (R05223, EC 2.7.8.26). Catalysed by adenosylcobinamide-GDP ribazoletransferase: RI844_02125.

Siroheme biosynthesis, glutamyl-tRNA => siroheme (module M00846, partly present):
1. L-Glutamyl-tRNA(Glu) => (S)-4-Amino-5-oxopentanoate. Reaction R04109 (hemA), as in step 2 of module M00121.
2. (S)-4-Amino-5-oxopentanoate => 5-Aminolevulinate. Reaction R02272 (hemL), as in step 3 of module M00121.
3. 5-Aminolevulinate => Porphobilinogen. Reaction R00036 (hemB), as in step 4 of module M00121.
4. Porphobilinogen => Hydroxymethylbilane. Reaction R00084 (hemC), as in step 5 of module M00121.
5. Hydroxymethylbilane => Uroporphyrinogen III. Reaction R03165.
6. Uroporphyrinogen III => Precorrin 2. 2 S-Adenosyl-L-methionine + Uroporphyrinogen III <=> 2 S-Adenosyl-L-homocysteine + Precorrin 2 (R03194, EC 2.1.1.107). Catalysed by uroporphyrin-III C-methyltransferase / precorrin-2 dehydrogenase / sirohydrochlorin ferrochelatase: cobA (RI844_11205); uroporphyrin-III C-methyltransferase: cobA (RI844_12100), cobA (RI844_18750).
7. Precorrin 2 => Sirohydrochlorin. Precorrin 2 + NAD+ <=> Sirohydrochlorin + NADH + H+ (R03947, EC 1.3.1.76). Catalysed by uroporphyrin-III C-methyltransferase / precorrin-2 dehydrogenase / sirohydrochlorin ferrochelatase: cobA.
8. Sirohydrochlorin => Siroheme. Siroheme + 2 H+ <=> Fe2+ + Sirohydrochlorin (R02864, EC 4.99.1.4). Catalysed by uroporphyrin-III C-methyltransferase / precorrin-2 dehydrogenase / sirohydrochlorin ferrochelatase: cobA.

Thiamine biosynthesis, prokaryotes, AIR (+ DXP/tyrosine) => TMP/TPP (module M00127, partly present):
1. Sulfur-carrier protein => Adenylyl-[sulfur-carrier protein]. Reaction R07459.
2. Adenylyl-[sulfur-carrier protein] => Thiocarboxy-[sulfur-carrier protein]. [Enzyme]-S-sulfanylcysteine + Adenylyl-[sulfur-carrier protein] + Reduced acceptor <=> AMP + Thiocarboxy-[sulfur-carrier protein] + [Enzyme]-cysteine + Acceptor (R07461, EC 2.8.1.4). Catalysed by tRNA uracil 4-sulfurtransferase: thiI (RI844_07670).
3. New starting compound: L-Tyrosine => Iminoglycine. Reaction R10246.
4. 1-Deoxy-D-xylulose 5-phosphate + Iminoglycine + Thiocarboxy-[sulfur-carrier protein] => 2-[(2R,5Z)-2-Carboxy-4-methylthiazol-5(2H)-ylidene]ethyl phosphate. Reaction R10247.
5. 2-[(2R,5Z)-2-Carboxy-4-methylthiazol-5(2H)-ylidene]ethyl phosphate => 2-(2-Carboxy-4-methylthiazol-5-yl)ethyl phosphate. Reaction R09977.
6. New starting compound: Aminoimidazole ribotide => 4-Amino-2-methyl-5-(phosphooxymethyl)pyrimidine. Aminoimidazole ribotide + S-Adenosyl-L-methionine <=> 4-Amino-2-methyl-5-(phosphooxymethyl)pyrimidine + 5'-Deoxyadenosine + L-Methionine + Formate + CO (R03472, EC 4.1.99.17). Catalysed by phosphomethylpyrimidine synthase: thiC (RI844_17465).
7. 4-Amino-2-methyl-5-(phosphooxymethyl)pyrimidine => 4-Amino-5-hydroxymethyl-2-methylpyrimidine diphosphate. ATP + 4-Amino-2-methyl-5-(phosphooxymethyl)pyrimidine <=> ADP + 4-Amino-5-hydroxymethyl-2-methylpyrimidine diphosphate (R04509, EC 2.7.4.7). Catalysed by hydroxymethylpyrimidine kinase / phosphomethylpyrimidine kinase / thiamine-phosphate diphosphorylase: thiE (RI844_17445).
8. 4-Amino-5-hydroxymethyl-2-methylpyrimidine diphosphate + 2-(2-Carboxy-4-methylthiazol-5-yl)ethyl phosphate => Thiamin monophosphate. 4-Amino-5-hydroxymethyl-2-methylpyrimidine diphosphate + 2-(2-Carboxy-4-methylthiazol-5-yl)ethyl phosphate <=> Thiamin monophosphate + Diphosphate + CO2 (R10712, EC 2.5.1.3). Catalysed by hydroxymethylpyrimidine kinase / phosphomethylpyrimidine kinase / thiamine-phosphate diphosphorylase: thiE.
9. Thiamin monophosphate => Thiamin diphosphate. ATP + Thiamin monophosphate <=> ADP + Thiamin diphosphate (R00617, EC 2.7.4.16). Catalysed by thiamine-monophosphate kinase: thiL (RI844_19415).

De novo pyrimidine biosynthesis, glutamine (+ PRPP) => UMP (module M00051, partly present):
1. L-Glutamine => Carbamoyl phosphate. 2 ATP + L-Glutamine + HCO3- + H2O <=> 2 ADP + Orthophosphate + L-Glutamate + Carbamoyl phosphate (R00575, EC 6.3.5.5). Catalysed by carbamoyl-phosphate synthase large subunit: carB (RI844_01300); carbamoyl-phosphate synthase small subunit: carA (RI844_01295).
2. Carbamoyl phosphate => N-Carbamoyl-L-aspartate. Reaction R01397.
3. N-Carbamoyl-L-aspartate => (S)-Dihydroorotate. Reaction R01993.
4. (S)-Dihydroorotate => Orotate. (S)-Dihydroorotate + Quinone <=> Orotate + Hydroquinone (R01868, EC 1.3.5.2). Catalysed by dihydroorotate dehydrogenase: pyrD (RI844_01815).
5. Orotate + 5-Phospho-alpha-D-ribose 1-diphosphate => Orotidine 5'-phosphate. Orotidine 5'-phosphate + Diphosphate <=> Orotate + 5-Phospho-alpha-D-ribose 1-diphosphate (R01870, EC 2.4.2.10). Catalysed by orotate phosphoribosyltransferase: pyrE (RI844_11495).
6. Orotidine 5'-phosphate => UMP. Orotidine 5'-phosphate <=> UMP + CO2 (R00965, EC 4.1.1.23). Catalysed by orotidine-5'-phosphate decarboxylase: pyrF (RI844_01580).

Molybdenum cofactor biosynthesis, GTP => molybdenum cofactor (module M00880, partly present):
1. GTP => (8S)-3',8-Cyclo-7,8-dihydroguanosine 5'-triphosphate. GTP + S-Adenosyl-L-methionine + Reduced acceptor <=> (8S)-3',8-Cyclo-7,8-dihydroguanosine 5'-triphosphate + 5'-Deoxyadenosine + L-Methionine + Acceptor (R09394, EC 4.1.99.22). Catalysed by GTP 3',8-cyclase: moaA (RI844_18290).
2. (8S)-3',8-Cyclo-7,8-dihydroguanosine 5'-triphosphate => Precursor Z. (8S)-3',8-Cyclo-7,8-dihydroguanosine 5'-triphosphate + H2O <=> Precursor Z + Diphosphate (R11372, EC 4.6.1.17). Catalysed by cyclic pyranopterin monophosphate synthase: moaC (RI844_18275).
3. Precursor Z => Molybdopterin. Precursor Z + 2 Thiocarboxy-[sulfur-carrier protein] <=> Molybdopterin + 2 Sulfur-carrier protein (R09395, EC 2.8.1.12). Catalysed by molybdopterin synthase catalytic subunit: moaE (RI844_18265).
4. Molybdopterin => Adenylated molybdopterin. ATP + Molybdopterin <=> Diphosphate + Adenylated molybdopterin (R09726, EC 2.7.7.75). Catalysed by molybdopterin adenylyltransferase: moaB (RI844_18280).
5. Adenylated molybdopterin => Molybdoenzyme molybdenum cofactor. Reaction R09735.

Pyrimidine ribonucleotide biosynthesis, UMP => UDP/UTP,CDP/CTP (module M00052, partly present):
1. UMP <=> UDP. ATP + UMP <=> ADP + UDP (R00158, EC 2.7.4.22). Catalysed by uridylate kinase: pyrH (RI844_06050).
2. UDP <=> UTP. ATP + UDP <=> ADP + UTP (R00156, EC 2.7.4.6). Catalysed by nucleoside-diphosphate kinase: ndk.
3. UTP => CTP. Reaction R00571 or R00573.
4. CTP <=> CDP. ATP + CDP <=> ADP + CTP (R00570, EC 2.7.4.6). Catalysed by nucleoside-diphosphate kinase: ndk.

C1-unit interconversion, prokaryotes (module M00140, partly present):
1. Tetrahydrofolate => 5,10-Methylenetetrahydrofolate. 5,10-Methylenetetrahydrofolate + Glycine + H2O <=> Tetrahydrofolate + L-Serine (R00945, EC 2.1.2.1). Catalysed by glycine hydroxymethyltransferase: glyA (RI844_18845), glyA (RI844_18985).
2. 5,10-Methylenetetrahydrofolate <=> 5,10-Methenyltetrahydrofolate. 5,10-Methylenetetrahydrofolate + NADP+ <=> 5,10-Methenyltetrahydrofolate + NADPH (R01220, EC 1.5.1.5). Catalysed by methylenetetrahydrofolate dehydrogenase (NADP+) / methenyltetrahydrofolate cyclohydrolase: folD (RI844_08995), folD (RI844_19930).
3. 5,10-Methenyltetrahydrofolate <=> 10-Formyltetrahydrofolate. 5,10-Methenyltetrahydrofolate + H2O <=> 10-Formyltetrahydrofolate + H+ (R01655, EC 3.5.4.9). Catalysed by methylenetetrahydrofolate dehydrogenase (NADP+) / methenyltetrahydrofolate cyclohydrolase: folD.
4. 10-Formyltetrahydrofolate => Tetrahydrofolate. Reaction R00943.

Pantothenate biosynthesis, 2-oxoisovalerate/spermine => pantothenate (module M00913, partly present):
1. 3-Methyl-2-oxobutanoic acid => 2-Dehydropantoate. 5,10-Methylenetetrahydrofolate + 3-Methyl-2-oxobutanoic acid + H2O <=> Tetrahydrofolate + 2-Dehydropantoate (R01226, EC 2.1.2.11). Catalysed by 3-methyl-2-oxobutanoate hydroxymethyltransferase: panB (RI844_11330).
2. 2-Dehydropantoate => (R)-Pantoate. Reaction R02472.
3. New starting compound: Spermine => 3-Aminopropanal. Reaction R09076.
4. 3-Aminopropanal => beta-Alanine. 3-Aminopropanal + NAD+ + H2O <=> beta-Alanine + NADH + H+ (R00904, EC 1.2.1.3). Catalysed by aldehyde dehydrogenase (NAD+): RI844_15275.
5. (R)-Pantoate + beta-Alanine => Pantothenate. ATP + (R)-Pantoate + beta-Alanine <=> AMP + Diphosphate + Pantothenate (R02473, EC 6.3.2.1). Catalysed by pantoate--beta-alanine ligase: panC (RI844_11335).

Further reactions:
* Demethylmenaquinol => Menaquinol. Demethylmenaquinol + S-Adenosyl-L-methionine <=> Menaquinol + S-Adenosyl-L-homocysteine (R09736, EC 2.1.1.163). Catalysed by demethylmenaquinone methyltransferase / 2-methoxy-6-polyprenyl-1,4-benzoquinol methylase: ubiE.
* Coproporphyrin III => Fe-coproporphyrin III. Fe-coproporphyrin III + 2 H+ <=> Coproporphyrin III + Fe2+ (R11329, EC 4.99.1.9). Catalysed by protoporphyrin/coproporphyrin ferrochelatase: hemH.
* Glycine => Iminoglycine. Glycine + Oxygen <=> Iminoglycine + Hydrogen peroxide (R07463, EC 1.4.3.19). Catalysed by glycine oxidase: thiO (RI844_17460).
* D-Glucose 1-phosphate => UDP-glucose. UTP + D-Glucose 1-phosphate <=> Diphosphate + UDP-glucose (R00289, EC 2.7.7.9). Catalysed by UTP--glucose-1-phosphate uridylyltransferase: galU (RI844_06900).
* Thiamin monophosphate => Thiamine. Thiamin monophosphate + H2O <=> Thiamine + Orthophosphate (R02135, EC 3.1.3.1). Catalysed by alkaline phosphatase: RI844_03470.
* 8-Amino-7-(carboxyamino)nonanoate => Dethiobiotin. 8-Amino-7-(carboxyamino)nonanoate + ATP <=> Dethiobiotin + ADP + Orthophosphate (R12934, EC 6.3.3.3). Catalysed by dethiobiotin synthetase: bioD.
* Siroheme => 12,18-Didecarboxysiroheme. Siroheme <=> 12,18-Didecarboxysiroheme + 2 CO2 (R12000, EC 4.1.1.111). Catalysed by siroheme decarboxylase: RI844_12115.
* Chorismate => 4-Amino-4-deoxychorismate. Chorismate + L-Glutamine <=> 4-Amino-4-deoxychorismate + L-Glutamate (R01716, EC 2.6.1.85). Catalysed by para-aminobenzoate synthetase component I: pabB (RI844_01000).
* 4-Amino-4-deoxychorismate => 4-Aminobenzoate. 4-Amino-4-deoxychorismate <=> 4-Aminobenzoate + Pyruvate (R05553, EC 4.1.3.38). Catalysed by 4-amino-4-deoxychorismate lyase: pabC (RI844_01665).
* Heme => Heme O. Heme + H2O + trans,trans-Farnesyl diphosphate <=> Heme O + Diphosphate (R07411, EC 2.5.1.141). Catalysed by heme o synthase: cyoE (RI844_04020), cyoE (RI844_15655).
* GTP => 7,8-Dihydroneopterin 3'-triphosphate. GTP + H2O <=> 7,8-Dihydroneopterin 3'-triphosphate + Formate (R00424, EC 3.5.4.16). Catalysed by GTP cyclohydrolase IA: folE; GTP cyclohydrolase IB: folE2.
* 4-Methyl-5-(2-phosphooxyethyl)thiazole + 4-Amino-5-hydroxymethyl-2-methylpyrimidine diphosphate => Thiamin monophosphate. 4-Amino-5-hydroxymethyl-2-methylpyrimidine diphosphate + 4-Methyl-5-(2-phosphooxyethyl)thiazole <=> Diphosphate + Thiamin monophosphate (R03223, EC 2.5.1.3). Catalysed by hydroxymethylpyrimidine kinase / phosphomethylpyrimidine kinase / thiamine-phosphate diphosphorylase: thiE.
* NAD+ => NADP+. ATP + NAD+ <=> ADP + NADP+ (R00104, EC 2.7.1.23). Catalysed by NAD+ kinase: nadK (RI844_19765).
* Dihydrofolate <=> Folate. Dihydrofolate + NAD+ <=> Folate + NADH + H+ (R02235, EC 1.5.1.3). Catalysed by dihydrofolate reductase: folA.
* Folate => Tetrahydrofolate. Tetrahydrofolate + 2 NAD+ <=> Folate + 2 NADH + 2 H+ (R00937, EC 1.5.1.3). Catalysed by dihydrofolate reductase: folA.
* Tetrahydrofolate <=> THF-L-glutamate. ATP + Tetrahydrofolate + L-Glutamate <=> ADP + Orthophosphate + THF-L-glutamate (R00942, EC 6.3.2.17). Catalysed by dihydrofolate synthase / folylpolyglutamate synthase: folC.
* Folate => Tetrahydrofolate. Tetrahydrofolate + 2 NADP+ <=> Folate + 2 NADPH + 2 H+ (R00940, EC 1.5.1.3). Catalysed by dihydrofolate reductase: folA.
* Dihydrofolate <=> Folate. Dihydrofolate + NADP+ <=> Folate + NADPH + H+ (R02236, EC 1.5.1.3). Catalysed by dihydrofolate reductase: folA.
* 4-Amino-5-hydroxymethyl-2-methylpyrimidine => 4-Amino-2-methyl-5-(phosphooxymethyl)pyrimidine. ATP + 4-Amino-5-hydroxymethyl-2-methylpyrimidine <=> ADP + 4-Amino-2-methyl-5-(phosphooxymethyl)pyrimidine (R03471, EC 2.7.1.49). Catalysed by hydroxymethylpyrimidine kinase / phosphomethylpyrimidine kinase / thiamine-phosphate diphosphorylase: thiE.
* Enzyme N6-(dihydrolipoyl)lysine <=> Enzyme N6-(lipoyl)lysine. Enzyme N6-(dihydrolipoyl)lysine + NAD+ <=> Enzyme N6-(lipoyl)lysine + NADH + H+ (R07618, EC 1.8.1.4). Catalysed by dihydrolipoyl dehydrogenase: lpdA (RI844_10455).
* L-Methionine => S-Adenosyl-L-methionine. Orthophosphate + Diphosphate + S-Adenosyl-L-methionine <=> ATP + L-Methionine + H2O (R00177, EC 2.5.1.6). Catalysed by S-adenosylmethionine synthetase: metK (RI844_08620).
* Cob(I)alamin => Cobamide coenzyme. ATP + Cob(I)alamin <=> Triphosphate + Cobamide coenzyme (R01492, EC 2.5.1.17). Catalysed by cob(I)alamin adenosyltransferase: cobO.
* Reduced FMN => Dimethylbenzimidazole. Reduced FMN + Oxygen <=> Dimethylbenzimidazole + D-Erythrose 4-phosphate + H2O (R09083, EC 1.13.11.79). Catalysed by 5,6-dimethylbenzimidazole synthase: bluB (RI844_12665).
* 7,8-Dihydrobiopterin => Tetrahydrobiopterin. Tetrahydrobiopterin + NADP+ <=> 7,8-Dihydrobiopterin + NADPH + H+ (R11765, EC 1.5.1.3). Catalysed by dihydrofolate reductase: folA.
* THF-polyglutamate <=> THF-polyglutamate. ATP + THF-polyglutamate(n) + L-Glutamate <=> ADP + Orthophosphate + THF-polyglutamate(n+1) (R04241, EC 6.3.2.17). Catalysed by dihydrofolate synthase / folylpolyglutamate synthase: folC.

Modules complete in this genome:
* Riboflavin biosynthesis, plants and bacteria, GTP => riboflavin/FMN/FAD (M00125)
* Tetrahydrofolate biosynthesis, GTP => THF (M00126)
* Adenine ribonucleotide biosynthesis, IMP => ADP,ATP (M00049)
* NAD biosynthesis, aspartate => quinolinate => NAD (M00115)
* Ubiquinone biosynthesis, prokaryotes, chorismate (+ polyprenyl-PP) => ubiquinol (M00117)
* Glutathione biosynthesis, glutamate => glutathione (M00118)
* Coenzyme A biosynthesis, pantothenate => CoA (M00120)
* Heme biosynthesis, plants and bacteria, glutamate => heme (M00121)
* Biotin biosynthesis, pimeloyl-ACP/CoA => biotin (M00123)
* Pyridoxal phosphate biosynthesis, erythrose-4P => pyridoxal-P (M00124)
* Lipoic acid biosynthesis, plants and bacteria, octanoyl-ACP => dihydrolipoyl-E2/H (M00881)
